AGORA2 Streptococcus agalactiae MRI Z1 025: Pyrimidine catabolism
Organism: Streptococcus agalactiae MRI Z1 025
12 reactions and 13 genes.

1. ATP:2-deoxy-5-hydroxymethylcytidine-5-diphosphate phosphotransferase (2DOHMC5DPT)
   2-Deoxy-5-hydroxymethylcytidine-5-diphosphate + ATP ⇌ 2-Deoxy-5-hydroxymethylcytidine-5-triphosphate + ADP  (cytosol)
   Genes: WP_000438314.1

2. dCMP deaminase irreversible (DCMPDAi)
   dCMP + H2O + H+ → dUMP + Ammonium  (cytosol)
   Genes: SAG0143_RS117565

3. 5-Nucleotidase (dUMP) (NTD1), EC 3.1.3.5, 3.1.3.89
   dUMP + H2O → Deoxyuridine + phosphate  (cytosol)
   Genes: SAG0143_RS119235

4. dCTP aminohydrolase (dUMP-forming) (DCTPAH)
   dCTP + 2 H2O → dUMP + Ammonium + Diphosphate  (cytosol)
   Genes: WP_000526762.1 or SAG0143_RS117070

5. DUTP Diphosphatase (DUTPDP), EC 3.6.1.-, 3.6.1.23, 3.6.1.9
   dUTP + H2O → dUMP + H+ + Diphosphate  (cytosol)
   Genes: (SAG0143_RS117390 or WP_000049186.1) or (SAG0143_RS117255 or WP_000905327.1)

6. 5-Nucleotidase (UMP) (NTD2), EC 3.1.3.5
   H2O + UMP → phosphate + Uridine  (cytosol)
   Genes: SAG0143_RS119235

7. Pyrimidine-Nucleoside Phosphorylase (Uracil) (PYNP2r), EC 2.4.2.2, 2.4.2.3
   phosphate + Uridine ⇌ alpha-D-Ribose 1-phosphate + uracil  (cytosol)
   Genes: SAG0143_RS120335 or SAG0143_RS119655 or udp [WP_001182060.1]

8. 5-Nucleotidase (dCMP) (NTD3), EC 3.1.3.5, 3.1.3.89
   dCMP + H2O → Deoxycytidine + phosphate  (cytosol)
   Genes: SAG0143_RS119235

9. Deoxycytidine Deaminase (DCYTD), EC 3.5.4.5
   Deoxycytidine + H2O + H+ → Deoxyuridine + Ammonium  (cytosol)
   Genes: (WP_000526762.1 or SAG0143_RS117070) or SAG0143_RS112695

10. 5-Nucleotidase (CMP) (NTD4), EC 3.1.3.5, 3.1.3.91
   CMP + H2O → Cytidine + phosphate  (cytosol)
   Genes: SAG0143_RS119235

11. Cytidine Deaminase (CYTD), EC 3.5.4.5
   Cytidine + H2O + H+ → Ammonium + Uridine  (cytosol)
   Genes: (WP_000526762.1 or SAG0143_RS117070) or SAG0143_RS112695

12. 5-Nucleotidase (dTMP) (NTD5), EC 3.1.3.35, 3.1.3.5, 3.1.3.89
   dTMP + H2O → phosphate + Thymidine  (cytosol)
   Genes: SAG0143_RS119235